Results_151012_glucose_0.25_iMM904_NADcorrected_1127_FTHFLm_g_m_n_c (tlawrence3/Tasmanian-Devil): genome-scale metabolic model of Saccharomyces cerevisiae S288C
File Results_151012_glucose_0.25_iMM904_NADcorrected_1127_FTHFLm_g_m_n_c.mat in the GitHub repository tlawrence3/Tasmanian-Devil.
iMM904_NADcorrected_1127_FTHFLm_g_m_n_c

The model has 630 reactions, 553 metabolites and 331 genes. Metabolites by compartment: cytosol 319, extracellular space 104, mitochondrion 94, peroxisome 14, vacuole 11, endoplasmic reticulum 8, nucleus 3.
The model file names no subsystems; reactions are grouped by the subsystem or pathway that their identifiers have in BiGG, VMH, KEGG or MetaCyc, so a group may be only a fragment of its pathway.

Subsystems (reactions, genes):
- Transport, extracellular: 82, 44
- Exchange and demand reactions: 71, 0
- Transport, Mitochondrial: 63, 5
- Nucleotide Salvage Pathway: 42, 17
- Complex Alcohol Metabolism: 18, 17
- Tyrosine, Tryptophan, and Phenylalanine Metabolism: 18, 19
- Cofactor and Prosthetic Group Biosynthesis: 18, 8
- Valine, leucine, and isoleucine metabolism: 17, 12
- Purine and Pyrimidine Biosynthesis: 16, 20
- Transport, Vacuolar: 16, 4
- Transport: 16, 14
- Reactions with no subsystem: 15, 15
- Arginine and proline metabolism: 15, 12
- Sterol Metabolism: 14, 11
- Transport, Peroxisomal: 12, 0
- Threonine and Lysine Metabolism: 11, 9
- Glycolysis / Gluconeogenesis: 10, 18
- Alternate Carbon Metabolism: 9, 10
- Pyruvate metabolism: 9, 11
- Histidine metabolism: 9, 11
- Pentose phosphate pathway: 9, 13
- Transport, Endoplasmic Reticular: 8, 0
- Folate Metabolism: 8, 3
- Methionine Metabolism: 7, 7
- Thiamine metabolism: 7, 1
- Alanine and Aspartate Metabolism: 7, 9
- Sterol Biosynthesis: 7, 5
- Pantothenate and CoA biosynthesis: 6, 5
- Glycine and Serine Metabolism: 6, 8
- Ubiquinone Biosynthesis: 5, 0
- Cysteine Metabolism: 4, 6
- Transport, Nuclear: 4, 0
- Phospholipid Biosynthesis: 4, 4
- Oxidative Phosphorylation: 4, 12
- Cholesterol metabolism: 4, 4
- Tryptophan metabolism: 3, 3
- Citric Acid Cycle: 3, 4
- Urea cycle/amino group metabolism: 3, 2
- Glycerophospholipid metabolism: 3, 3
- Fructose and mannose metabolism: 3, 4
- Glutamate metabolism: 3, 1
- Phospholipid Metabolism: 3, 2
- Quinone Biosynthesis: 2, 0
- Heme Biosynthesis: 2, 0
- Butanoate metabolism: 2, 1
- Purine synthesis: 2, 2
- Cell Envelope Biosynthesis: 2, 4
- Sphingolipid metabolism: 2, 2
- Methylglyoxal Metabolism: 2, 2
- Inositol phosphate metabolism: 2, 1
- Starch and sucrose metabolism: 1, 3
- Propanoate metabolism: 1, 0
- Transport of unknown mechanism: 1, 0
- Other Amino Acid Metabolism: 1, 0
- Lysine metabolism: 1, 0
- Riboflavin metabolism: 1, 2
- IMP Biosynthesis: 1, 1
- Asparagine metabolism: 1, 4
- Glycine, serine, alanine, and threonine metabolism: 1, 1
- Steroid biosynthesis: 1, 1
- Fatty acid biosynthesis: 1, 0
- Proline Metabolism: 1, 0
- Terpenoid backbone biosynthesis: 1, 0
- Glycine, serine and threonine metabolism: 1, 1
- --: 1, 0
- NAD Biosynthesis: 1, 0
- Nicotinate and nicotinamide metabolism: 1, 1
- Aromatic Compounds Degradation, Phenylacetyl CoA Catabolom: 1, 4
- D-Alanine metabolism: 1, 0
- Nucleotides: 1, 1
- Methionine and cysteine metabolism: 1, 0
- Tyrosine metabolism: 1, 1